Tryptophan metabolism in Centipeda artemidis F0399
Subsystem of 749551.3 (emmamglass/ProbioticsAndWomensHealth), a genome-scale metabolic model of Centipeda artemidis F0399. It holds 6 reactions and 6 genes.
The model file names no subsystems; reactions are grouped by the subsystem or pathway that their identifiers have in BiGG, VMH, KEGG or MetaCyc, so a group may be only a fragment of its pathway.
Gene identifiers with a prefix, such as rsa:RSal33209_0845, appear to be sequence matches in KEGG and can belong to other species.

1. Hydorogen-peroxide:hydrogen-peroxide oxidoreductase (rxn11962_c), EC 1.11.1.21, 1.11.1.6
   2 3-Hydroxyanthranilate + 4 O2 → 2 O2- + Cinnavalininate + 2 H2O2 + 2 H+  (cytosol)
   Genes: rsa:RSal33209_0845

2. 3-Indoleacetonitrile aminohydrolase (rxn38356_c), EC 3.5.5.1
   3-Indoleacetonitrile + 2 H2O ⇌ Indoleacetate + NH3  (cytosol)
   Genes: ful:C4N20_08085

3. Indole-3-acetaldehyde:NAD+ oxidoreductase (rxn31901_c), EC 1.2.1.3
   Indoleacetaldehyde + H2O + NAD ⇌ NADH + 2 H+ + Indoleacetate  (cytosol)
   Genes: mas:Mahau_2111

4. Indole Acetamide Hydrolase (rxn38702_c), EC 3.5.1.4
   Indole-3-acetamide + H2O → NH3 + Indoleacetate  (cytosol)
   Genes: cad:Curi_c17470 or lagg:B0E33_10030

5. 5-Hydroxyindoleacetaldehyde:NAD+ oxidoreductase (rxn33432_c), EC 1.2.1.3
   5-Hydroxyindoleacetaldehyde + H2O + NAD ⇌ 5-Hydroxyindoleacetate + NADH + 2 H+  (cytosol)
   Genes: mas:Mahau_2111

6. 2-Aminomuconate Aminohydrolase (rxn02743_c), EC 3.5.99.5
   o-Aminomuconate + H2O → 4-Oxalocrotonate + NH3  (cytosol)
   Genes: ctm:Cabther_A0369